YL27 (AGStecher/OMM12-Resource): hydrogen to fumarate electron transfer
Organism: an organism or community that the file does not name
6 reactions and 3 genes.

reaction | equation | compartment | EC | gene rule | PMID
rxn08527_c0: fumarate reductase | Fumarate + Menaquinol 8 → Succinate + Menaquinone 8 | cytosol | 1.3.5.1 | QQR07851_1 and (QQR08270_1 or QQR10396_1) | -
rxn09272_c0: fumarate reductase complex (i.e. FRD, involved in anaerobic respiration, repressed in aerobic respiration) | Succinate + Ubiquinone-8 → Fumarate + Ubiquinol-8 | cytosol | 1.3.5.1 | QQR08270_1 or QQR10396_1 | -
rxn08528_c0: fumarate reductase | Fumarate + 2-Demethylmenaquinol 8 → Succinate + 2-Demethylmenaquinone 8 | cytosol | 1.3.5.1 | QQR07851_1 and (QQR08270_1 or QQR10396_1) | -
rxn09417_c0: Succinic dehydrogenase | Succinate + Ubiquinone-6 → Fumarate + Ubiquinol-6 | cytosol | 1.3.5.1 | QQR08270_1 or QQR10396_1 | -
rxn13706_c0: succinate dehydrogenase (menaquinol 7:0 proton) | Fumarate [cytosol] + mql7 [extracellular space] ⇌ Succinate [cytosol] + Menaquinone 7 [extracellular space] | several | 1.3.5.1 | QQR07851_1 and (QQR08270_1 or QQR10396_1) | -
rxn13707_c0: succinate dehydrogenase (methylmenaquinol 7: 0proton) | Fumarate [cytosol] + methymenaquinol 7 [extracellular space] → Succinate [cytosol] + methylmenaquinone 7 [extracellular space] | several | 1.3.5.1 | QQR07851_1 and (QQR08270_1 or QQR10396_1) | -

Genes: QQR07851_1, QQR08270_1, QQR10396_1